Organism: Mus musculus
Category: Metabolic
Propagated by homology from PW040086

## Description
A triglyceride (TG, triacylglycerol, TAG, or triacylglyceride) is an ester derived from glycerol and three fatty acids. Triglycerides are the main constituents of body fat in humans and other animals, as well as vegetable fat. They are also present in the blood to enable the bidirectional transference of adipose fat and blood glucose from the liver, and are a major component of human skin oils. (Wikipedia) De novo biosynthesis of triglycerides is also known as the phosphatidic acid pathway, and it is mainly associated with the liver and adipose tissue. All membrane-localized enzymes are coloured dark green in the image. First, dihydroxyacetone phosphate (or glycerone phosphate) from glycolysis is used by the cytosolic enzyme glycerol-3-phosphate dehydrogenase [NAD(+)] to synthesize sn-glycerol 3-phosphate. Second, the mitochondrial outer membrane enzyme glycerol-3-phosphate acyltransferase esterifies an acyl-group to the sn-1 position of sn-glycerol 3-phosphate to form 1-acyl-sn-glycerol 3-phosphate (lysophosphatidic acid or LPA). The next three steps are localized to the endoplasmic reticulum membrane. The enzyme 1-acyl-sn-glycerol-3-phosphate acyltransferase converts LPA into phosphatidic acid (1,2-diacyl-sn-glycerol 3-phosphate) by esterifying an acyl-group to the sn-2 position of the glycerol backbone. Next, magnesium-dependent phosphatidate phosphatase catalyzes the conversion of phosphatidic acid into diacylglycerol. Last, the enzyme diacylglycerol O-acyltransferase synthesizes triacylglycerol from diacylglycerol and a fatty acyl-CoA.

## Proteins
Glycerol-3-phosphate dehydrogenase [NAD(+)], cytoplasmic (Gpd1, P13707); Glycerol-3-phosphate dehydrogenase [NAD(+)], cytoplasmic (Gpd1, Q5DTS5); Glycerol-3-phosphate acyltransferase; 1-acyl-sn-glycerol-3-phosphate acyltransferase

## Genes in the diagram
Gpam, Agpat1, Lpin1, Dgat1

## Metabolites
Anteisoheptadecanoyl-CoA; Anteisopentacosanoyl-CoA; Coenzyme A; DG(a-25:0/a-17:0/0:0); Dihydroxyacetone phosphate; Glycerol 3-phosphate; Hydrogen Ion; LysoPA(a-25:0/0:0); NAD; NADH; Octanoyl-CoA; PA(a-25:0/a-17:0); Phosphate; TG(a-25:0/a-17:0/8:0); Water

## Reactions among these elements
1. Dihydroxyacetone phosphate + NADH => Glycerol 3-phosphate + NAD; enzyme: Glycerol-3-phosphate dehydrogenase [NAD(+)], cytoplasmic (Gpd1)
2. Anteisopentacosanoyl-CoA + Glycerol 3-phosphate => Coenzyme A + LysoPA(a-25:0/0:0); enzyme: Glycerol-3-phosphate acyltransferase (Gpam)
3. LysoPA(a-25:0/0:0) + Anteisoheptadecanoyl-CoA => Coenzyme A + PA(a-25:0/a-17:0); enzyme: 1-Acyl-sn-glycerol-3-phosphate acyltransferase (Agpat2)
4. PA(a-25:0/a-17:0) + Water => DG(a-25:0/a-17:0/0:0) + Phosphate; enzyme: Phosphatidate phosphatase (Lpin1)
5. DG(a-25:0/a-17:0/0:0) + Octanoyl-CoA => TG(a-25:0/a-17:0/8:0) + Coenzyme A; enzyme: Diacylglycerol O-acyltransferase

Pathway: De Novo Triacylglycerol Biosynthesis TG(a-25:0/a-17:0/8:0) (PW148677)